AGORA2 Escherichia coli KTE170: Miscellaneous
Organism: Escherichia coli KTE170
16 reactions and 28 genes.

reaction | equation | compartment | EC | gene rule | PMID
ADP:alpha-D-aldose-1-phosphate adenylyltransferase | ADP + beta-L-Aldose 1-phosphate <-> ADP-aldose + phosphate | cytosol | - | WP_001090392.1 | -
Amide hydrolase | Amide + H2O <-> R total + Ammonium | cytosol | - | WP_001309894.1 or A31O_RS00830 | -
cyclic 2,3-diphosphoglycerate synthase | 2,3-bisphosphonato-D-glycerate(5-) + ATP + H+ <-> ADP + Cyclic 2,3-bisphospho-D-glycerate + phosphate | cytosol | - | WP_001219242.1 or A31O_RS07255 | -
D-Glyceraldehyde 3-phosphate phosphatase | L-arginine + Glyceraldehyde 3-phosphate <-> H+ + L-N2-(2-Carboxyethyl)arginine + phosphate | cytosol | - | WP_000357259.1 or A31O_RS04795 | -
Carboxylic Acid Dissociation | CO2 + H2O <-> H+ + Bicarbonate | cytosol | 4.2.1.1 | WP_000651599.1 or A31O_RS21410 or A31O_RS20160 or WP_000658644.1 | -
Peptidylproline Cis-Trans-Isomerase | Peptidylproline-(Omega=0) <-> Peptidylproline-(Omega=180) | cytosol | 5.2.1.8 | WP_000861334.1 | -
Aminoacyl-tRNA Aminoacylhydrolase | N-Substituted-Aminoacyl-tRNA + H2O -> N-Substituted-Amino-Acid + tRNA | cytosol | 3.1.1.29 | A31O_RS01520 | -
S-Adenosyl-L-Methionine:2- (3-Carboxy-3-Aminopropyl)-L-Histidine Methyltransferase | Peptide-2-[3-Carboxy-3-(Methylammonio)Propyl]-L-Histidine + S-Adenosyl-L-homocysteine + H+ <-> Peptide-2-(3-Carboxy-3-Aminopropyl)-L-Histidine + S-Adenosyl-L-methionine | cytosol | 2.1.1.98 | WP_000068693.1 | -
alcohol:NAD+ oxidoreductase | 2-Hydroxymethylnaphthalene + NAD+ <-> 2-Naphthaldehyde + H+ + NADH | cytosol | - | A31O_RS02715 or A31O_RS22900 or A31O_RS20215 or A31O_RS15405 or WP_000645191.1 or WP_001362455.1 or A31O_RS14225 | -
alcohol:NAD+ oxidoreductase | 1-Hydroxymethylnaphthalene + NAD+ <-> 1-Naphthaldehyde + H+ + NADH | cytosol | - | A31O_RS22900 or A31O_RS02715 or A31O_RS20215 or A31O_RS15405 or WP_000645191.1 or WP_001362455.1 or A31O_RS14225 | -
Orthophosphoric-monoester phosphohydrolase (alkaline optimum) | H2O + Phosphate monoester <-> H+ + alcohol + phosphate | cytosol | - | WP_000114248.1 | -
NAD+:peptide-diphthamide N-(ADP-D-ribosyl)transferase | NAD+ + Peptide diphthamide <-> H+ + Nicotinamide + Peptide N-(ADP-D-ribosyl)diphthamide | cytosol | - | A31O_RS22130 or WP_000477811.1 | -
primary_alcohol:NAD+ oxidoreductase | Primary alcohol + NAD+ <-> Aldehyde + H+ + NADH | cytosol | - | A31O_RS02715 or A31O_RS22900 or WP_000645191.1 or A31O_RS15405 or A31O_RS20215 or WP_001362455.1 or A31O_RS14225 | -
[Acetyl-CoA carboxylase] phosphate phosphohydrolase | [Acetyl-CoA carboxylase] phosphate + H2O <-> [Acetyl-CoA carboxylase] + H+ + phosphate | cytosol | - | WP_000482899.1 | -
Peroxidase (Multiple Substrates) | Hydrogen peroxide + methanol -> formaldehyde + 2 H2O | cytosol | 1.11.1.21, 1.11.1.6, 1.11.1.7 | (A31O_RS00900 or A31O_RS12820) or (WP_001199143.1 or A31O_RS00900) | -
Secondary_alcohol:NAD+ oxidoreductase | Secondary alcohol + NAD+ <-> H+ + Ketone + NADH | cytosol | - | A31O_RS15405 or WP_000645191.1 or A31O_RS20215 or A31O_RS22900 or A31O_RS02715 or A31O_RS14225 or WP_001362455.1 | -